# Fructose Metabolism (SMP0441493)

Organism: Pseudomonas stutzeri DSM 4166
Category: Metabolite Pathway / Metabolic
Propagated by homology from SMP0000930

## Summary
Fructose metabolism begins with the transport of Beta-D-fructofuranose through a fructose PTS permease, resulting in a Beta-D-fructofuranose 1-phosphate. This compound is phosphorylated by an ATP driven 1-phosphofructokinase resulting in a fructose 1,6-biphosphate. This compound can either react with a fructose bisphosphate aldolase class 1 resulting in D-glyceraldehyde 3-phosphate and a dihydroxyacetone phosphate or through a fructose biphosphate aldolase class 2 resulting in a D-glyceraldehyde 3-phosphate. This compound can then either react in a reversible triosephosphate isomerase resulting in a dihydroxyacetone phosphate or react with a phosphate through a NAD dependent Glyceraldehyde 3-phosphate dehydrogenase resulting in a glyceric acid 1,3-biphosphate. This compound is desphosphorylated by a phosphoglycerate kinase resulting in a 3-phosphoglyceric acid.This compound in turn can either react with a 2,3-bisphosphoglycerate-independent phosphoglycerate mutase or a 2,3-bisphosphoglycerate-independent phosphoglycerate mutase resulting in a 2-phospho-D-glyceric acid. This compound interacts with an enolase resulting in a phosphoenolpyruvic acid and water. Phosphoenolpyruvic acid can react either through a AMP driven phosphoenoylpyruvate synthase or a ADP driven pyruvate kinase protein complex resulting in a pyruvic acid. Pyruvic acid reacts with CoA through a NAD driven pyruvate dehydrogenase complex resulting in a carbon dioxide and a Acetyl-CoA which gets incorporated into the TCA cycle pathway.